# MAPK signaling pathway - fly - Pteropus vampyrus (Indian flying fox)
KEGG pathway pgig04013
Organism: Pteropus vampyrus (Indian flying fox) (Eukaryotes > Animals > Mammals > Chiroptera)
Genes are placed on KEGG's reference pathway by orthology. The organism may not use every step.
Class: Environmental Information Processing > Signal transduction

The mitogen-activated protein kinase (MAPK) signaling cascades that are highly conserved from yeast to mammals use protein phosphorylation to convey signals intracellularly, and play a crucial role in mitosis, apoptosis, motility and metabolism. In fruit fly, three major classes of MAPK pathways have been distinguished with little or no redundancy, including extracellular signal-regulated kinase (ERK) / Rolled, c-Jun N-terminal kinase (JNK) / Bsk, and p38 kinase. Signals from growth factors or mitogens are dominantly transduced by the ERK pathway, whereas the JNK and p38 pathways are activated mostly by environmental stresses. The MAPK signaling cascades are typically linked to regulation of gene expression, because transcription factors are often the targets of regulatory phosphorylation events.

[Interactions and regulation (reference wiring, genes placed by orthology)]
EGFR activates SHC1.
SHC1 activates SOS2/SOS1.
SOS2/SOS1 activates KRAS.
KRAS activates BRAF.
BRAF binds YWHAZ/YWHAB/YWHAQ.
BRAF phosphorylates MAP2K1.
MAP2K1 phosphorylates MAPK1/MAPK3.
MAPK1/MAPK3 inhibits CIC, TLE6 group (TLE6, TLE2, TLE4, TLE1, TLE7, TLE3) and ETV7/ETV6 by phosphorylation.
MAPK1/MAPK3 phosphorylates ETS1.
ETS1 induces expression of PROX1.
TLE6 group represses expression of NR2E1.
CIC represses expression of NR2E1.
ETV7/ETV6 represses expression of PROX1.
RASA1 inhibits KRAS.
ROS1 activates GRB2 and PTPN11/120614076 [PTPN11].
GRB2 activates SOS2/SOS1.
PTPN11/120614076 [PTPN11] activates GRB2.
SPRY2 inhibits GRB2.
SPRY2 activates RASA3.
RASA3 inhibits KRAS.
PPP2CA/PPP2CB dephosphorylates KSR2 and BRAF.
KSR2 binds YWHAZ/YWHAB/YWHAQ.
CNKSR2 activates BRAF.
CNKSR2 binds SAMD12/SAMD10.
IPO7 activates MAPK1/MAPK3.
XPO1 inhibits ETV7/ETV6.
SIAH1 binds TBL1X/TBL1XR1.
SIAH1 activates UBE2D2 group (UBE2D2, UBE2D3, UBE2D1, 120589322 [UBE2D], 120596273 [UBE2D], 120608152 [UBE2D]).
FRK phosphorylates DOK2.
SRC phosphorylates DOK2.
TEC phosphorylates DOK2.
RREB1 inhibits JUN.
JUN induces expression of BMP4, PFN2 group (PFN2, PFN1, PFN3, PFN4, 120592526 [PFN]) and DUSP10.
DUSP10 inhibits MAPK10/MAPK8/MAPK9 by dephosphorylation.
MAPK10/MAPK8/MAPK9 phosphorylates JUN.
MAPK10/MAPK8/MAPK9 inhibits ETV7/ETV6 by phosphorylation.
ETV7/ETV6 represses expression of BMP4, PFN2 group and DUSP10.
RAC1 activates TNIK and MAP3K9.
TNIK phosphorylates MAP3K9 and MAP3K7.
TNIK binds TRAF6.
TRAF6 binds MAP3K7.
MAP3K7 phosphorylates MAP2K7 and MAP2K4.
MAP2K4 phosphorylates MAPK10/MAPK8/MAPK9.
MAP2K7 phosphorylates MAPK10/MAPK8/MAPK9.
MAP3K9 phosphorylates MAP2K7.
PPM1B inhibits MAP3K9 and MAP3K7 by dephosphorylation.
STRN3/STRN4/STRN binds MAPK10/MAPK8/MAPK9, MAP2K7 and JUN.
CYLD activates TRAF6.
TAB2 binds TRAF6 and MAP3K7.
MAP3K4 phosphorylates MAP2K3.
MAP2K3 phosphorylates MAPK13 group (MAPK13, MAPK14, MAPK12, MAPK11).
MAPK13 group phosphorylates ATF2 and MEF2A.
MAPK13 group indirectly induces expression of TBX2.
ATF2 induces expression of DUOX1/DUOX2.
MEF2A induces expression of SOD2.
MAP3K5 phosphorylates MAP2K3.
MAP3K7 phosphorylates MAP2K3.
MAP3K9 phosphorylates MAP2K3.
BMP4 activates BMPR1B.
BMPR1B acts indirectly on MAPK13 group.

[Genes]
ETS1 (120610430): protein C-ets-1 isoform X1 [K02678]
SOS2 (120604448): son of sevenless homolog 2 [K03099]
SOS1 (120621751): son of sevenless homolog 1 isoform X1 [K03099]
TRAF6 (120606104): TNF receptor-associated factor 6 [K03175; EC 2.3.2.27]
ETV7 (120597577): ETS translocation variant 6/7 [K03211]
ETV6 (120613719): ETS translocation variant 6/7 [K03211]
RASA1 (120612507): ras GTPase-activating protein 1 [K04352]
EGFR (120602477): epidermal growth factor receptor [K04361; EC 2.7.10.1]
GRB2 (120600272): growth factor receptor-bound protein 2 [K04364]
BRAF (120601203): serine/threonine-protein kinase B-raf isoform X1 [K04365; EC 2.7.11.1]
MAP2K1 (120604492): dual specificity mitogen-activated protein kinase kinase 1 isoform X1 [K04368; EC 2.7.12.2]
MAPK1 (120606851): mitogen-activated protein kinase 1 isoform X1 [K04371; EC 2.7.11.24]
MAPK3 (120620121): LOW QUALITY PROTEIN: mitogen-activated protein kinase 3 [K04371; EC 2.7.11.24]
PPP2CA (120581292): serine/threonine-protein phosphatase 2A catalytic subunit alpha isoform [K04382; EC 3.1.3.16]
PPP2CB (120589049): serine/threonine-protein phosphatase 2A catalytic subunit beta isoform [K04382; EC 3.1.3.16]
RAC1 (120616613): ras-related C3 botulinum toxin substrate 1 isoform X1 [K04392]
TAB2 (120589386): TGF-beta-activated kinase 1 and MAP3K7-binding protein 2 isoform X1 [K04404]
MAP3K9 (120619461): LOW QUALITY PROTEIN: mitogen-activated protein kinase kinase kinase 9 [K04417; EC 2.7.11.25]
MAP3K5 (120615779): mitogen-activated protein kinase kinase kinase 5 [K04426; EC 2.7.11.25]
MAP3K7 (120595002): mitogen-activated protein kinase kinase kinase 7 isoform X1 [K04427; EC 2.7.11.25]
MAP3K4 (120618266): mitogen-activated protein kinase kinase kinase 4 [K04428; EC 2.7.11.25]
MAP2K4 (120589749): dual specificity mitogen-activated protein kinase kinase 4 isoform X1 [K04430; EC 2.7.12.2]
MAP2K7 (120598851): dual specificity mitogen-activated protein kinase kinase 7 isoform X1 [K04431; EC 2.7.12.2]
MAP2K3 (120589895): dual specificity mitogen-activated protein kinase kinase 3 isoform X1 [K04432; EC 2.7.12.2]
MAPK10 (120588349): mitogen-activated protein kinase 10 isoform X1 [K04440; EC 2.7.11.24]
MAPK8 (120609636): mitogen-activated protein kinase 8 isoform X1 [K04440; EC 2.7.11.24]
MAPK9 (120616614): mitogen-activated protein kinase 9 isoform X1 [K04440; EC 2.7.11.24]
MAPK13 (120597571): mitogen-activated protein kinase 13 [K04441; EC 2.7.11.24]
MAPK14 (120597692): mitogen-activated protein kinase 14 isoform X1 [K04441; EC 2.7.11.24]
MAPK12 (120602825): mitogen-activated protein kinase 12 isoform X1 [K04441; EC 2.7.11.24]
MAPK11 (120602826): mitogen-activated protein kinase 11 isoform X1 [K04441; EC 2.7.11.24]
JUN (120621837): transcription factor AP-1 [K04448]
ATF2 (120597156): cyclic AMP-dependent transcription factor ATF-2 isoform X1 [K04450]
PPM1B (120621703): protein phosphatase 1B isoform X1 [K04461; EC 3.1.3.16]
TLE6 (120583754): transducin-like enhancer protein 6 isoform X1 [K04497]
TLE2 (120583755): transducin-like enhancer protein 2 isoform X1 [K04497]
TLE4 (120588825): transducin-like enhancer protein 4 isoform X1 [K04497]
TLE1 (120589220): transducin-like enhancer protein 1 isoform X1 [K04497]
TLE7 (120593897): transducin-like enhancer protein 7 [K04497]
TLE3 (120597931): transducin-like enhancer protein 3 isoform X1 [K04497]
SIAH1 (120617242): E3 ubiquitin-protein ligase SIAH1 isoform X1 [K04506; EC 2.3.2.27]
TBL1X (120594220): F-box-like/WD repeat-containing protein TBL1X isoform X1 [K04508]
TBL1XR1 (120604404): F-box-like/WD repeat-containing protein TBL1XR1 isoform X1 [K04508]
SOD2 (120611437): superoxide dismutase [Mn], mitochondrial [K04564; EC 1.15.1.1]
BMP4 (120604412): bone morphogenetic protein 4 isoform X1 [K04662]
ROS1 (120609013): proto-oncogene tyrosine-protein kinase ROS [K05088; EC 2.7.10.1]
SRC (120603636): proto-oncogene tyrosine-protein kinase Src [K05704; EC 2.7.10.2]
120592526: profilin-1-like [K05759]
PFN2 (120596600): profilin-2 isoform X1 [K05759]
PFN1 (120607887): profilin-1 [K05759]
PFN3 (120616567): profilin-3 [K05759]
PFN4 (120621897): profilin-4 isoform X1 [K05759]
SHC1 (120592211): SHC-transforming protein 1 isoform X1 [K06279]
UBE2D2 (120581390): ubiquitin-conjugating enzyme E2 D2 isoform X1 [K06689; EC 2.3.2.23]
120589322: ubiquitin-conjugating enzyme E2 D [K06689; EC 2.3.2.23]
UBE2D3 (120591142): ubiquitin-conjugating enzyme E2 D3 [K06689; EC 2.3.2.23]
120596273: ubiquitin-conjugating enzyme E2 D [K06689; EC 2.3.2.23]
120608152: ubiquitin-conjugating enzyme E2 D [K06689; EC 2.3.2.23]
UBE2D1 (120609382): ubiquitin-conjugating enzyme E2 D1 isoform X1 [K06689; EC 2.3.2.23]
PTPN11 (120606707): tyrosine-protein phosphatase non-receptor type 11 [K07293; EC 3.1.3.48]
120614076: tyrosine-protein phosphatase non-receptor type 11-like isoform X1 [K07293; EC 3.1.3.48]
TEC (120588037): tyrosine-protein kinase Tec isoform X1 [K07364; EC 2.7.10.2]
KRAS (120618351): GTPase KRas isoform X1 [K07827]
NR2E1 (120604477): nuclear receptor subfamily 2 group E member 1 [K08545]
CYLD (120617262): ubiquitin carboxyl-terminal hydrolase CYLD isoform X1 [K08601; EC 3.4.19.12]
TNIK (120604384): TRAF2 and NCK interacting kinase [K08840; EC 2.7.11.1]
FRK (120608774): fyn-related kinase [K08892; EC 2.7.10.2]
MEF2A (120587347): myocyte-specific enhancer factor 2A isoform X1 [K09260]
TBX2 (120620837): T-box protein 2 [K10176]
RASA3 (120615607): Ras GTPase-activating protein 3 [K12380]
DUOX1 (120622692): dual oxidase [K13411; EC 1.6.3.1, 1.11.1.-]
DUOX2 (120622695): dual oxidase [K13411; EC 1.6.3.1, 1.11.1.-]
BMPR1B (120588330): bone morphogenetic protein receptor type-1B isoform X1 [K13578; EC 2.7.11.30]
XPO1 (120621607): exportin-1 isoform X1 [K14290]
YWHAZ (120595639): 14-3-3 protein zeta/delta [K16197]
YWHAB (120603713): 14-3-3 protein beta/alpha [K16197]
YWHAQ (120622065): 14-3-3 protein theta [K16197]
SPRY2 (120621569): protein sprouty homolog 2 [K17383]
CNKSR2 (120594283): connector enhancer of kinase suppressor of ras 2 [K17536]
STRN3 (120608564): striatin-3 isoform X1 [K17608]
STRN4 (120617891): striatin-4 isoform X1 [K17608]
STRN (120621784): striatin isoform X1 [K17608]
KSR2 (120606761): kinase suppressor of Ras 2 [K18529; EC 2.7.11.1]
RREB1 (120607675): ras-responsive element-binding protein 1 [K20210]
PROX1 (120617535): prospero homeobox 1 [K20211]
DUSP10 (120619206): dual specificity protein phosphatase 10 [K20216; EC 3.1.3.16, 3.1.3.48]
IPO7 (120603179): importin-7 isoform X1 [K20223]
CIC (120592381): capicua transcriptional repressor [K20225]
DOK2 (120606613): docking protein 2 isoform X1 [K20234]
SAMD12 (120595552): sterile alpha motif domain-containing protein 10/12 [K28209]
SAMD10 (120603963): sterile alpha motif domain-containing protein 10/12 [K28209]
